Exchange and demand reactions in Leptospira interrogans serovar Copenhageni
Subsystem of Leptospira interrogans serovar Copenhageni str. Fiocruz L1-130 (ModelSEED/ProjectNotebooks), a genome-scale metabolic model of Leptospira interrogans serovar Copenhageni. It holds 50 reactions.

Boundary reactions, extracellular space, both ways: Ala-Gln; NH3; Glycerol; Sulfate; L-alanylglycine; CO2; Spermidine; Gly-Phe; Ala-Leu; gly-asn-L; H2S2O3; gly-glu-L; Hg2+; K+; met-L-ala-L; Phosphate; O2; Urea; Gly-Leu; Thiamin; Cl-; fe3; Cys-Gly; H2O; gly-pro-L; Gly-Tyr; Zn2+; ala-L-glu-L; Cu2+; L-Glutamate; Mg; Co2+; Cd2+; Ala-His; ala-L-Thr-L; ala-L-asp-L; Pb; Glycerol-3-phosphate; Gly-Gln; Na+; Gly-Met; Ca2+; Decanoate; Fe2+; Cbl; Gly-Cys; H+; gly-asp-L; Mn2+.
Boundary reactions, cytosol, both ways: Biomass.